One subsystem of AGORA2 Bacillus cereus VD045, a genome-scale metabolic model of Bacillus cereus VD045, version 2.01: 11 reactions and 12 genes.

- N6-(1,2-Dicarboxyethyl)-AMP <-> AMP + Fumarate in the cytosol. adenylsuccinate lyase (EC 4.3.2.2), encoded by (WP_000625682.1 or IIE_RS27715) or (IIE_RS27715 or WP_000625682.1).
- (S)-2-[5-Amino-1-(5-phospho-D-ribosyl)imidazole-4-carboxamido]succinate <-> 5-Amino-1-(5-Phospho-D-ribosyl)imidazole-4-carboxamide + Fumarate in the cytosol. adenylosuccinate lyase (EC 4.3.2.2), encoded by (IIE_RS27715 or WP_000625682.1) or (WP_000625682.1 or IIE_RS27715).
- 10-Formyltetrahydrofolate + 5-Amino-1-(5-Phospho-D-ribosyl)imidazole-4-carboxamide <-> 5-Formamido-1-(5-phospho-D-ribosyl)imidazole-4-carboxamide + 5,6,7,8-Tetrahydrofolate in the cytosol. Phosphoribosylaminoimidazolecarboxamide Formyltransferase (EC 2.1.2.3), encoded by 1053225.3.5622_12.peg.
- H2O + IMP <-> 5-Formamido-1-(5-phospho-D-ribosyl)imidazole-4-carboxamide in the cytosol. IMP Cyclohydrolase (EC 2.1.2.3, 3.5.4.10), encoded by 1053225.3.5622_12.peg.
- L-glutamine + H2O + 5-Phospho-alpha-D-ribose 1-diphosphate -> L-glutamate + Diphosphate + 5-Phospho-beta-D-ribosylamine in the cytosol. Glutamine Phosphoribosyldiphosphate Amidotransferase (EC 2.4.2.14), encoded by 1053225.3.5618.peg.
- ATP + Glycine + 5-Phospho-beta-D-ribosylamine -> ADP + N1-(5-Phospho-D-ribosyl)glycinamide + H+ + phosphate in the cytosol. phosphoribosylglycinamide synthetase (EC 6.3.4.13), encoded by 1053225.3.5623.peg.
- 10-Formyltetrahydrofolate + N1-(5-Phospho-D-ribosyl)glycinamide -> N2-Formyl-N1-(5-phospho-D-ribosyl)glycinamide + H+ + 5,6,7,8-Tetrahydrofolate in the cytosol. phosphoribosylglycinamide formyltransferase, irreversible (EC 2.1.2.2), encoded by 1053225.3.5621_3.peg.
- ATP + N2-Formyl-N1-(5-phospho-D-ribosyl)glycinamide + L-glutamine + H2O -> ADP + 2-(Formamido)-N1-(5-phospho-D-ribosyl)acetamidine + L-glutamate + H+ + phosphate in the cytosol. Phosphoribosylformylglycinamidine Synthase (EC 6.3.5.3), encoded by 1053225.3.5615_7.peg or 1053225.3.5616_6.peg or 1053225.3.5617_5.peg.
- ATP + 2-(Formamido)-N1-(5-phospho-D-ribosyl)acetamidine -> ADP + 5-amino-1-(5-phospho-D-ribosyl)imidazole + 2 H+ + phosphate in the cytosol. phosphoribosylaminoimidazole synthase (EC 6.3.3.1), encoded by 1053225.3.5620_8.peg.
- 5-amino-1-(5-phospho-D-ribosyl)imidazole + ATP + Bicarbonate -> 5-amino-1-(5-phospho-D-ribosyl)imidazole-4-carboxylate + ADP + H+ + phosphate in the cytosol. Phosphoribosylaminoimidazole carboxylase (EC 4.1.1.21), encoded by 1053225.3.5612_9.peg.
- 5-amino-1-(5-phospho-D-ribosyl)imidazole-4-carboxylate + L-aspartate + ATP -> (S)-2-[5-Amino-1-(5-phospho-D-ribosyl)imidazole-4-carboxamido]succinate + ADP + H+ + phosphate in the cytosol. phosphoribosylaminoimidazolesuccinocarboxamide synthase (EC 6.3.2.6), encoded by 1053225.3.5614_10.peg.

Genes: WP_000625682.1, IIE_RS27715, 1053225.3.5622_12.peg, 1053225.3.5612_9.peg, 1053225.3.5621_3.peg, 1053225.3.5618.peg, 1053225.3.5623.peg, 1053225.3.5620_8.peg, 1053225.3.5614_10.peg, 1053225.3.5615_7.peg, 1053225.3.5616_6.peg, 1053225.3.5617_5.peg

Subsystem: Purine synthesis